One subsystem of lb-wt_stationary_phaseContext_Model (extrevaro/e-merlin), a genome-scale metabolic model of Pseudomonas putida KT2440: 7 reactions and 9 genes.
The model file names no subsystems; reactions are grouped by the subsystem or pathway that their identifiers have in BiGG, VMH, KEGG or MetaCyc, so a group may be only a fragment of its pathway.

1. UDP D GlcNAc 4 6 dehydratase
   UDP-N-acetyl-D-glucosamine → H2O + UDP 2 acetamido 2 6 dideoxy D xylo 4 hexulose  (cytosol)
   Genes: PP_1805

2. UDP 2 acetamido 2 6 dideoxy D xylo 4 hexulose
   H+ + NADH + UDP 2 acetamido 2 6 dideoxy D xylo 4 hexulose → NAD+ + UDP 2 acetamido 2 deoxy D quinovose  (cytosol)
   Genes: PP_1803

3. UDP 2 acetamido 2 deoxy D quinovoseundecaprenylphosphate transferase
   Undecaprenyl phosphate + UDP 2 acetamido 2 deoxy D quinovose → UMP C9H11N2O9P + Undecaprenyl diphospho 2 acetamido 2 deoxy D quinovose  (cytosol)
   Genes: PP_1804

4. O specific antigen  B band  Pputida transport via flipase
   Undecaprenyl diphospho 2 acetamido 2 deoxy D quinovose [cytosol] → Undecaprenyl diphospho 2 acetamido 2 deoxy D quinovose [periplasm]

5. Pseudomonas LPS O antigen ligase  periplasm
   Lipopolysaccharide core Pputida + Undecaprenyl diphospho 2 acetamido 2 deoxy D quinovose → H+ + Lipopolysacharide LPS from P putida KT2440 + Undecaprenyl diphosphate  (periplasm)
   Genes: PP_4936

6. P putida exopolysacharide LPS   transport via ABC system  periplasm to extracellular
   ATP C10H12N5O13P3 [cytosol] + H2O [cytosol] + Lipopolysacharide LPS from P putida KT2440 [periplasm] → ADP C10H12N5O10P2 [cytosol] + H+ [cytosol] + Lipopolysacharide LPS from P putida KT2440 [extracellular space] + Phosphate [cytosol]
   Genes: PP_0953 and PP_0954 and PP_0955 and PP_0982 and PP_0983

7. UDP 2 acetamido 2 6 dideoxy D xylo 4 hexulose
   H+ + NADPH + UDP 2 acetamido 2 6 dideoxy D xylo 4 hexulose → NADP+ + UDP 2 acetamido 2 deoxy D quinovose  (cytosol)
   Genes: PP_1803

Subsystem: Cell Envelope Biosynthesis, O antigen Biosynthesis